One subsystem of AGORA2 Acinetobacter baumannii OIFC087, a genome-scale metabolic model of Acinetobacter baumannii OIFC087, version 2.01: 13 reactions and 7 genes.

reaction | equation | compartment | EC | gene rule | PMID
Cobinamide adenyltransferase | ATP + Cobinamide + proton <=> Adenosyl cobinamide + triphosphate(5-) | cytosol | 2.5.1.17 | - | -
Adenosyl cobinamide kinase | Adenosyl cobinamide + ATP => Adenosyl cobinamide phosphate + ADP + proton | cytosol | 2.7.1.156 | ACIN5087_RS06200 | -
Adenosyl cobinamide phosphate guanyltransferase | Adenosyl cobinamide phosphate + GTP + proton => Adenosine-GDP-cobinamide + Diphosphate | cytosol | 2.7.1.156 | 903929.3.244_35.peg | -
Adenosylcobalamin 5-phosphate synthase | Adenosine-GDP-cobinamide + N1-(alpha-D-ribosyl)-5,6-dimethylbenzimidazole => Adenosylcobalamin + GMP + proton | cytosol | 3.1.3.73 | 903929.3.240_38.peg | -
Adenosyl cobinamide kinase (GTP) | Adenosyl cobinamide + GTP => Adenosyl cobinamide phosphate + GDP + proton | cytosol | 2.7.1.156 | ACIN5087_RS06200 | -
Oxygen Independent coproporphyrinogen-III oxidase | 2 S-Adenosyl-L-methionine + Coproporphyrinogen III => 2 Carbon dioxide + 2 5-Deoxyadenosine + 2 L-methionine + Protoporphyrinogen IX | cytosol | 1.3.99.22 | - | -
protoporphyrinogen oxidase (anaerobic) | 3 Fumarate + Protoporphyrinogen IX => Protoporphyrin + 3 Succinate | cytosol | 1.3.3.4 | - | -
cob(I)yrinic acid a,c-diamide adenosyltransferase | ATP + Cob(I)yrinate a,c diamide + proton => Adenosyl cobyrinate diamide + triphosphate(5-) | cytosol | 2.5.1.17 | 903929.3.951_30.peg | -
alpha-ribazole 5-phosphate phosphatase | N1-(5-Phospho-alpha-D-ribosyl)-5,6-dimethylbenzimidazole + Water => hydrogenphosphate + N1-(alpha-D-ribosyl)-5,6-dimethylbenzimidazole | cytosol | 3.1.3.- | ACIN5087_RS06190 | -
S adenosyl L methionine uroporphyrinogen III C methyltransferase | S-Adenosyl-L-methionine + Uroporphyrinogen III <=> S-Adenosyl-L-homocysteine + proton + Precorrin 1 | cytosol | - | ACIN5087_RS18365 | -
S adenosyl L methionine precorrin 1 C methyltransferase | S-Adenosyl-L-methionine + Precorrin 1 <=> S-Adenosyl-L-homocysteine + dihydrosirohydrochlorin | cytosol | - | ACIN5087_RS18365 | -
sirohydrochlorin dehydrogenase (NAD) | dihydrosirohydrochlorin + Nicotinamide adenine dinucleotide => proton + Nicotinamide adenine dinucleotide - reduced + sirohydrochlorin | cytosol | 1.3.1.76, 2.1.1.107 | 903929.3.2750_1_2.peg or 903929.3.2750_1_2.peg | -
sirohydrochlorin ferrochelatase | Fe2+ + sirohydrochlorin => 3 proton + Siroheme | cytosol | 2.1.1.107, 1.3.1.76, 4.99.1.4 | ACIN5087_RS18365 | -

Subsystem: Vitamin B12 metabolism